A KEGG organism pathway
Organism: Alteromonas mediterranea U8 (Prokaryotes > Bacteria > other Gammaproteobacteria > Alteromonas) (part 2 of 3)
Projected from a reference pathway through KEGG orthologs, so not all of it need apply to this organism.

Reaction sequence 15
4) Hydrogen peroxide <=> Oxygen. 2 Hydrogen peroxide <=> Oxygen + 2 H2O (R00009, EC 1.11.1.6). Catalysed by catalase: I634_02580, I634_12090.
5) From the product of step 3: Glyoxylate + L-Glutamate <=> 2-Oxoglutarate + Glycine. Glycine + 2-Oxoglutarate <=> Glyoxylate + L-Glutamate (R00372, EC 2.6.1.44). Catalysed by alanine-glyoxylate transaminase / serine-glyoxylate transaminase / serine-pyruvate transaminase: I634_10075.
* Alternative to step 5: Glyoxylate => Glycine. L-Alanine + Glyoxylate <=> Pyruvate + Glycine (R00369, EC 2.6.1.44). Catalysed by alanine-glyoxylate transaminase / serine-glyoxylate transaminase / serine-pyruvate transaminase: I634_10075.
6) Glycine <=> L-Serine. 5,10-Methylenetetrahydrofolate + Glycine + H2O <=> Tetrahydrofolate + L-Serine (R00945, EC 2.1.2.1). Catalysed by glycine hydroxymethyltransferase: glyA (I634_12830).
7) L-Serine + Glyoxylate <=> Hydroxypyruvate + Glycine (R00588, EC 2.6.1.45). Catalysed by alanine-glyoxylate transaminase / serine-glyoxylate transaminase / serine-pyruvate transaminase: I634_10075.
8) Hydroxypyruvate <=> D-Glycerate. D-Glycerate + NAD+ <=> Hydroxypyruvate + NADH + H+ (R01388, EC 1.1.1.29). Catalysed by glycerate dehydrogenase: I634_19010.
9) D-Glycerate <=> 3-Phospho-D-glycerate. ATP + D-Glycerate <=> ADP + 3-Phospho-D-glycerate (R01514, EC 2.7.1.31). Catalysed by D-glycerate 3-kinase: I634_10840.
10) From the product of step 7: Glycine <=> Ammonia. Glycine + Tetrahydrofolate + NAD+ <=> 5,10-Methylenetetrahydrofolate + Ammonia + CO2 + NADH + H+ (R01221, EC 1.4.1.27). Catalysed by glycine cleavage system P protein (glycine dehydrogenase): I634_14370; dihydrolipoyl dehydrogenase: I634_14520; glycine cleavage system T protein (aminomethyltransferase): gcvT (I634_14380); glycine cleavage system H protein: I634_14375.

Reaction sequence 16 (genes listed for only part of it)
1) L-Aspartate <=> 4-Phospho-L-aspartate. Reaction R00480 (I634_03920, thrA), as in step 1 of reaction sequence 10.
2) 4-Phospho-L-aspartate <=> L-Aspartate 4-semialdehyde. Reaction R02291 (I634_06670, I634_12170), as in step 2 of reaction sequence 10.
3) L-Aspartate 4-semialdehyde <=> (2S,4S)-4-Hydroxy-2,3,4,5-tetrahydrodipicolinate. L-Aspartate 4-semialdehyde + Pyruvate <=> (2S,4S)-4-Hydroxy-2,3,4,5-tetrahydrodipicolinate + H2O (R10147, EC 4.3.3.7). Catalysed by 4-hydroxy-tetrahydrodipicolinate synthase: I634_10745.
4) (2S,4S)-4-Hydroxy-2,3,4,5-tetrahydrodipicolinate <=> 2,3,4,5-Tetrahydrodipicolinate. 2,3,4,5-Tetrahydrodipicolinate + NAD+ + H2O <=> (2S,4S)-4-Hydroxy-2,3,4,5-tetrahydrodipicolinate + NADH + H+ (R04198, EC 1.17.1.8). Catalysed by 4-hydroxy-tetrahydrodipicolinate reductase: I634_07165. Alternatively: 2,3,4,5-Tetrahydrodipicolinate + NADP+ + H2O <=> (2S,4S)-4-Hydroxy-2,3,4,5-tetrahydrodipicolinate + NADPH + H+ (R04199, EC 1.17.1.8). Catalysed by 4-hydroxy-tetrahydrodipicolinate reductase: I634_07165.
5) 2,3,4,5-Tetrahydrodipicolinate <=> LL-2,6-Diaminoheptanedioate. Reaction R07613. No gene is listed for this step.
6) LL-2,6-Diaminoheptanedioate <=> meso-2,6-Diaminoheptanedioate (R02735, EC 5.1.1.7). Catalysed by diaminopimelate epimerase: dapF (I634_01040).
7) meso-2,6-Diaminoheptanedioate <=> L-Lysine. meso-2,6-Diaminoheptanedioate <=> L-Lysine + CO2 (R00451, EC 4.1.1.20). Catalysed by diaminopimelate decarboxylase: I634_01045.

Reaction sequence 17
1) L-Valine <=> 3-Methyl-2-oxobutanoic acid. Reaction R01214 (I634_02190), as in step 5 of reaction sequence 1.
2) 3-Methyl-2-oxobutanoic acid <=> 2-Dehydropantoate. 5,10-Methylenetetrahydrofolate + 3-Methyl-2-oxobutanoic acid + H2O <=> Tetrahydrofolate + 2-Dehydropantoate (R01226, EC 2.1.2.11). Catalysed by 3-methyl-2-oxobutanoate hydroxymethyltransferase: panB (I634_17550).
3) 2-Dehydropantoate <=> (R)-Pantoate. (R)-Pantoate + NADP+ <=> 2-Dehydropantoate + NADPH + H+ (R02472, EC 1.1.1.169). Catalysed by 2-dehydropantoate 2-reductase: I634_05945, I634_06660.
4) New starting compound: L-Aspartate <=> beta-Alanine. L-Aspartate <=> beta-Alanine + CO2 (R00489, EC 4.1.1.15). Catalysed by glutamate decarboxylase: I634_17560.
5) (R)-Pantoate + beta-Alanine <=> Pantothenate. ATP + (R)-Pantoate + beta-Alanine <=> AMP + Diphosphate + Pantothenate (R02473, EC 6.3.2.1). Catalysed by pantoate--beta-alanine ligase: I634_17555.

Reaction sequence 18 (genes listed for only part of it)
1) Ammonia <=> L-Glutamine. ATP + L-Glutamate + Ammonia <=> ADP + Orthophosphate + L-Glutamine (R00253, EC 6.3.1.2). Catalysed by glutamine synthetase: I634_15440.
2) L-Glutamine <=> Carbamoyl phosphate. 2 ATP + L-Glutamine + HCO3- + H2O <=> 2 ADP + Orthophosphate + L-Glutamate + Carbamoyl phosphate (R00575, EC 6.3.5.5). Catalysed by carbamoyl-phosphate synthase large subunit: carB (I634_07175); carbamoyl-phosphate synthase small subunit: I634_07170.
3) Carbamoyl phosphate <=> L-Citrulline. Carbamoyl phosphate + L-Ornithine <=> Orthophosphate + L-Citrulline (R01398, EC 2.1.3.3). Catalysed by ornithine carbamoyltransferase: I634_02615.
4) L-Citrulline <=> N-(L-Arginino)succinate. ATP + L-Citrulline + L-Aspartate <=> AMP + Diphosphate + N-(L-Arginino)succinate (R01954, EC 6.3.4.5). Catalysed by argininosuccinate synthase: I634_02610.
5) N-(L-Arginino)succinate <=> L-Arginine. N-(L-Arginino)succinate <=> Fumarate + L-Arginine (R01086, EC 4.3.2.1). Catalysed by argininosuccinate lyase: I634_02605.
6) L-Arginine <=> CO2 + Ammonia. Reaction R13308. No gene is listed for this step.

Reaction sequence 19 (genes listed for only part of it)
1) D-Glucose 1-phosphate <=> ADP-glucose. ATP + D-Glucose 1-phosphate <=> Diphosphate + ADP-glucose (R00948, EC 2.7.7.27). Catalysed by glucose-1-phosphate adenylyltransferase: glgC (I634_08075).
2) ADP-glucose <=> Amylose. ADP-glucose + Amylose <=> ADP + Amylose (R02421, EC 2.4.1.21). Catalysed by starch synthase: glgA (I634_01395).
3) Amylose <=> Starch (R02110, EC 2.4.1.18). Catalysed by 1,4-alpha-glucan branching enzyme: I634_11680.
4) Starch <=> Maltodextrin. Starch + n H2O <=> (n+1) Maltodextrin (R11261, EC 3.2.1.68). Catalysed by isoamylase: I634_11675.
5) Maltodextrin <=> 1-alpha-D-[(1->4)-alpha-D-Glucosyl](n-1)-alpha-D-glucopyranoside. Reaction R01824. No gene is listed for this step.
6) 1-alpha-D-[(1->4)-alpha-D-Glucosyl](n-1)-alpha-D-glucopyranoside <=> alpha,alpha-Trehalose. Reaction R11256. No gene is listed for this step.

Reaction sequence 20
1) Chorismate <=> Prephenate (R01715, EC 5.4.99.5). Catalysed by chorismate mutase / prephenate dehydratase: I634_06515; chorismate mutase / prephenate dehydrogenase: tyrA (I634_06510).
2) Prephenate <=> Phenylpyruvate. Prephenate <=> Phenylpyruvate + H2O + CO2 (R01373, EC 4.2.1.51). Catalysed by chorismate mutase / prephenate dehydratase: I634_06515.
3) Phenylpyruvate <=> L-Phenylalanine. L-Phenylalanine + 2-Oxoglutarate <=> Phenylpyruvate + L-Glutamate (R00694, EC 2.6.1.1, 2.6.1.9). Catalysed by aspartate aminotransferase: I634_11020; histidinol-phosphate aminotransferase: I634_11425, I634_12540, I634_16145.

Reaction sequence 21 (genes listed for only part of it)
1) Dimethylallyl diphosphate + Isopentenyl diphosphate <=> Geranyl diphosphate. Dimethylallyl diphosphate + Isopentenyl diphosphate <=> Diphosphate + Geranyl diphosphate (R01658, EC 2.5.1.1). Catalysed by farnesyl diphosphate synthase: I634_12780.
2) Geranyl diphosphate + Isopentenyl diphosphate <=> trans,trans-Farnesyl diphosphate. Geranyl diphosphate + Isopentenyl diphosphate <=> Diphosphate + trans,trans-Farnesyl diphosphate (R02003, EC 2.5.1.10). Catalysed by farnesyl diphosphate synthase: I634_12780.
3) trans,trans-Farnesyl diphosphate + Isopentenyl diphosphate <=> Geranylgeranyl diphosphate. Reaction R02061. No gene is listed for this step.

Further reactions
* 7,9,12-Octaketide intermediate 3 <=> Octaketide bicyclic intermediate. 7,9,12-Octaketide intermediate 3 <=> Octaketide bicyclic intermediate + H2O (R09305, EC 4.-.-.-). Catalysed by cyclase: I634_16605.
* 3-Oxo-OPC8-CoA <=> OPC6-CoA. OPC6-CoA + Acetyl-CoA <=> CoA + 3-Oxo-OPC8-CoA (R07891, EC 2.3.1.16). Catalysed by acetyl-CoA acyltransferase: I634_08470, fadA (I634_03135), fadI (I634_06270).
* 3-Oxo-OPC6-CoA <=> OPC4-CoA. OPC4-CoA + Acetyl-CoA <=> CoA + 3-Oxo-OPC6-CoA (R07895, EC 2.3.1.16). Catalysed by acetyl-CoA acyltransferase: I634_08470, fadA, fadI.
* 3-Oxo-OPC4-CoA <=> (+)-7-Isojasmonic acid CoA. (+)-7-Isojasmonic acid CoA + Acetyl-CoA <=> CoA + 3-Oxo-OPC4-CoA (R07899, EC 2.3.1.16). Catalysed by acetyl-CoA acyltransferase: I634_08470, fadA, fadI.
* Acetyl-CoA <=> Acetoacetyl-CoA. 2 Acetyl-CoA <=> CoA + Acetoacetyl-CoA (R00238, EC 2.3.1.16, 2.3.1.9). Catalysed by acetyl-CoA C-acetyltransferase: I634_08130, I634_08470; acetyl-CoA acyltransferase: I634_08470, fadA, fadI.
* trans-Anhydromevalonate 5-phosphate <=> Isopentenyl phosphate. trans-Anhydromevalonate 5-phosphate <=> Isopentenyl phosphate + CO2 (R12895, EC 4.1.1.126). Catalysed by flavin prenyltransferase: I634_01075.
* Demethylmenaquinol <=> Menaquinol. Demethylmenaquinol + S-Adenosyl-L-methionine <=> Menaquinol + S-Adenosyl-L-homocysteine (R09736, EC 2.1.1.163). Catalysed by demethylmenaquinone methyltransferase / 2-methoxy-6-polyprenyl-1,4-benzoquinol methylase: I634_17260.
* D-Fructose 6-phosphate <=> D-Mannose 6-phosphate. D-Mannose 6-phosphate <=> D-Fructose 6-phosphate (R00772, EC 5.3.1.8). Catalysed by mannose-1-phosphate guanylyltransferase / mannose-6-phosphate isomerase: I634_16895.
* D-Mannose 6-phosphate <=> D-Mannose 1-phosphate (R01818, EC 5.4.2.8). Catalysed by phosphomannomutase: I634_09550.
* D-Mannose 1-phosphate <=> GDP-mannose. GTP + D-Mannose 1-phosphate <=> Diphosphate + GDP-mannose (R00885, EC 2.7.7.13). Catalysed by mannose-1-phosphate guanylyltransferase: I634_14350; mannose-1-phosphate guanylyltransferase / mannose-6-phosphate isomerase: I634_16895.
* Anthraniloyl-CoA <=> 2-Methylquinolin-4-ol. Anthraniloyl-CoA + 2 Malonyl-CoA <=> 2-Methylquinolin-4-ol + 3 CO2 + 3 CoA (R12049, EC 2.3.1.-). Catalysed by acyl carrier protein: acpP (I634_08390).
* Indoleglycerol phosphate <=> Indole. Indoleglycerol phosphate <=> Indole + D-Glyceraldehyde 3-phosphate (R02340, EC 4.2.1.20). Catalysed by tryptophan synthase alpha chain: I634_06990; tryptophan synthase beta chain: I634_06995.
* L-Methionine <=> S-Adenosyl-L-methionine. Orthophosphate + Diphosphate + S-Adenosyl-L-methionine <=> ATP + L-Methionine + H2O (R00177, EC 2.5.1.6). Catalysed by S-adenosylmethionine synthetase: I634_04320.
* L-4-Hydroxyphenylglycine + L-Arginine + L-Serine <=> Nocardicin G. 5 ATP + 3 L-4-Hydroxyphenylglycine + L-Arginine + L-Serine + H2O <=> 5 AMP + 5 Diphosphate + Nocardicin G + L-4-Hydroxyphenylglycyl-L-arginine (R10880). Catalysed by MbtH protein: I634_01480.
* L-Tryptophan <=> 7-Chloro-L-tryptophan. L-Tryptophan + FADH2 + Cl- + Oxygen + H+ <=> 7-Chloro-L-tryptophan + FAD + 2 H2O (R09570, EC 1.14.19.9). Catalysed by tryptophan 7-halogenase: I634_09610, I634_18345.
* L-Arogenate <=> L-Phenylalanine. L-Arogenate <=> L-Phenylalanine + H2O + CO2 (R00691, EC 4.2.1.51). Catalysed by chorismate mutase / prephenate dehydratase: I634_06515.
* L-Glutamate + L-Cysteine => gamma-L-Glutamyl-L-cysteine. ATP + L-Glutamate + L-Cysteine <=> ADP + Orthophosphate + gamma-L-Glutamyl-L-cysteine (R00894, EC 6.3.2.2). Catalysed by glutamate---cysteine ligase: I634_05965.
* trans,trans-Farnesyl diphosphate <=> di-trans,poly-cis-Undecaprenyl diphosphate. trans,trans-Farnesyl diphosphate + 8 Isopentenyl diphosphate <=> di-trans,poly-cis-Undecaprenyl diphosphate + 8 Diphosphate (R06447, EC 2.5.1.31). Catalysed by undecaprenyl diphosphate synthase: I634_05000.
* trans,trans-Farnesyl diphosphate <=> all-trans-Octaprenyl diphosphate. trans,trans-Farnesyl diphosphate + 5 Isopentenyl diphosphate <=> all-trans-Octaprenyl diphosphate + 5 Diphosphate (R09248, EC 2.5.1.90). Catalysed by octaprenyl-diphosphate synthase: I634_03160.
* Acyl-carrier protein + Malonyl-CoA <=> Malonyl-[acyl-carrier protein]. Malonyl-CoA + Acyl-carrier protein <=> CoA + Malonyl-[acyl-carrier protein] (R01626, EC 2.3.1.39). Catalysed by [acyl-carrier-protein] S-malonyltransferase: I634_08380.
* Acetyl-CoA <=> Malonyl-CoA. ATP + Acetyl-CoA + HCO3- <=> ADP + Orthophosphate + Malonyl-CoA (R00742, EC 6.4.1.2). Catalysed by acetyl-CoA carboxylase, biotin carboxylase subunit: I634_18480; acetyl-CoA carboxylase carboxyl transferase subunit alpha: I634_05055; acetyl-CoA carboxylase carboxyl transferase subunit beta: I634_12145; acetyl-CoA carboxylase biotin carboxyl carrier protein: I634_18475.
* Acetaldehyde <=> Acetate. Acetaldehyde + NAD+ + H2O <=> Acetate + NADH + H+ (R00710, EC 1.2.1.3). Catalysed by aldehyde dehydrogenase (NAD+): I634_02905.
* Acetate <=> Acetyl-CoA. ATP + Acetate + CoA <=> AMP + Diphosphate + Acetyl-CoA (R00235, EC 6.2.1.1). Catalysed by acetyl-CoA synthetase: I634_16810.
* Propanoyl-CoA + Acetyl-CoA <=> 2-Methylacetoacetyl-CoA. Propanoyl-CoA + Acetyl-CoA <=> CoA + 2-Methylacetoacetyl-CoA (R00927, EC 2.3.1.16). Catalysed by acetyl-CoA acyltransferase: I634_08470, fadA, fadI.
* cis-beta-D-Glucosyl-2-hydroxycinnamate <=> cis-2-Hydroxycinnamate. cis-beta-D-Glucosyl-2-hydroxycinnamate + H2O <=> cis-2-Hydroxycinnamate + D-Glucose (R04998, EC 3.2.1.21). Catalysed by beta-glucosidase: I634_18055; beta-glucosidase: I634_18065.
* Acetaldehyde <=> Acetate. Acetaldehyde + NADP+ + H2O <=> Acetate + NADPH + H+ (R00711, EC 1.2.1.-). Catalysed by aldehyde dehydrogenase: I634_15910.
* Malonyl-CoA <=> Dodecanoyl-[acyl-carrier protein]. Malonyl-CoA + Acetyl-CoA <=> Dodecanoyl-[acyl-carrier protein] (R11671). Catalysed by 3-oxoacyl-[acyl-carrier protein] reductase: I634_08385; [acyl-carrier-protein] S-malonyltransferase: I634_08380.
* L-Aspartate <=> Oxaloacetate. L-Aspartate + 2-Oxoglutarate <=> Oxaloacetate + L-Glutamate (R00355, EC 2.6.1.1). Catalysed by aspartate aminotransferase: I634_11020.
* Oxaloacetate <=> Phosphoenolpyruvate. ATP + Oxaloacetate <=> ADP + Phosphoenolpyruvate + CO2 (R00341, EC 4.1.1.49). Catalysed by phosphoenolpyruvate carboxykinase (ATP): I634_18615.
* Pyruvate <=> Phosphoenolpyruvate. ATP + Pyruvate + H2O <=> AMP + Phosphoenolpyruvate + Orthophosphate (R00199, EC 2.7.9.2). Catalysed by pyruvate, water dikinase: I634_08830.
* Pyruvate <=> Phosphoenolpyruvate. ATP + Pyruvate <=> ADP + Phosphoenolpyruvate (R00200, EC 2.7.1.40). Catalysed by pyruvate kinase: I634_11730.
* Pyruvate <=> Acetyl-CoA. Pyruvate + CoA + NAD+ <=> Acetyl-CoA + CO2 + NADH + H+ (R00209, EC 1.2.1.104). Catalysed by pyruvate dehydrogenase E1 component: aceE (I634_14530); dihydrolipoyl dehydrogenase: I634_14520; pyruvate dehydrogenase E2 component (dihydrolipoyllysine-residue acetyltransferase): I634_14525.
* 4-Coumarate <=> 4-Hydroxystyrene. 4-Coumarate <=> 4-Hydroxystyrene + CO2 (R02952, EC 4.1.1.102). Catalysed by flavin prenyltransferase: I634_01075.
* Sinapyl alcohol <=> Syringyl lignin (R03919, EC 1.11.1.21). Catalysed by catalase-peroxidase: I634_16105, I634_16685.
* L-Tyrosine <=> 3-(4-Hydroxyphenyl)pyruvate. L-Tyrosine + 2-Oxoglutarate <=> 3-(4-Hydroxyphenyl)pyruvate + L-Glutamate (R00734, EC 2.6.1.1, 2.6.1.9). Catalysed by aspartate aminotransferase: I634_11020; histidinol-phosphate aminotransferase: I634_11425, I634_12540, I634_16145.
* Coniferyl alcohol <=> Guaiacyl lignin (R02596, EC 1.11.1.21). Catalysed by catalase-peroxidase: I634_16105, I634_16685.
* 4-Coumaryl alcohol <=> p-Hydroxyphenyl lignin (R04007, EC 1.11.1.21). Catalysed by catalase-peroxidase: I634_16105, I634_16685.
* Dimethylallyl diphosphate <=> tRNA containing 6-isopentenyladenosine. Dimethylallyl diphosphate + tRNA adenine <=> Diphosphate + tRNA containing 6-isopentenyladenosine (R01122, EC 2.5.1.75). Catalysed by tRNA dimethylallyltransferase: I634_17870.
* Dimethylallyl diphosphate <=> 1-Hydroxy-2-methyl-2-butenyl 4-diphosphate. Dimethylallyl diphosphate + 2 Oxidized ferredoxin + H2O <=> 1-Hydroxy-2-methyl-2-butenyl 4-diphosphate + 2 Reduced ferredoxin + 2 H+ (R08210, EC 1.17.7.4). Catalysed by 4-hydroxy-3-methylbut-2-en-1-yl diphosphate reductase: I634_13020.
* Menaquinone <=> Menaquinol. Menaquinone + H+ + NADH <=> Menaquinol + NAD+ (R02964, EC 1.6.5.2). Catalysed by NAD(P)H dehydrogenase (quinone): I634_10780.
* 2,3-Dihydroxybenzoate <=> Enterochelin. 6 ATP + 3 2,3-Dihydroxybenzoate + 3 L-Serine <=> Enterochelin + 6 AMP + 6 Diphosphate (R07644, EC 6.3.2.14). Catalysed by enterobactin synthetase component D / holo-[acyl-carrier protein] synthase: I634_01565.
* Phylloquinol <=> Phylloquinone. Phylloquinone + NADH + H+ <=> Phylloquinol + NAD+ (R03816, EC 1.6.5.2). Catalysed by NAD(P)H dehydrogenase (quinone): I634_10780.
* L-Valine <=> 3-Methyl-2-oxobutanoic acid. L-Valine + Pyruvate <=> 3-Methyl-2-oxobutanoic acid + L-Alanine (R01215, EC 2.6.1.66). Catalysed by alanine-synthesizing transaminase: I634_11195.
* L-Valine <=> 3-Methyl-2-oxobutanoic acid. L-Valine + H2O + NAD+ <=> 3-Methyl-2-oxobutanoic acid + Ammonia + NADH + H+ (R01434, EC 1.4.1.9). Catalysed by leucine dehydrogenase: I634_05675.
* L-Isoleucine <=> (S)-3-Methyl-2-oxopentanoic acid. L-Isoleucine + NAD+ + H2O <=> (S)-3-Methyl-2-oxopentanoic acid + Ammonia + NADH + H+ (R02196, EC 1.4.1.9). Catalysed by leucine dehydrogenase: I634_05675.
* 2-Oxoglutarate <=> Succinyl-CoA. 2-Oxoglutarate + CoA + NAD+ <=> Succinyl-CoA + CO2 + NADH + H+ (R08549, EC 1.2.1.105). Catalysed by 2-oxoglutarate dehydrogenase E1 component: sucA (I634_09585); dihydrolipoyl dehydrogenase: I634_14520; 2-oxoglutarate dehydrogenase E2 component (dihydrolipoamide succinyltransferase): I634_09590.
* L-Glutamate <=> 2-Oxoglutarate. 2 L-Glutamate + NADP+ <=> L-Glutamine + 2-Oxoglutarate + NADPH + H+ (R00114, EC 1.4.1.13). Catalysed by glutamate synthase (NADPH) large chain: gltB (I634_15240); glutamate synthase (NADPH) small chain: gltD (I634_15245).
* L-Glutamate <=> L-Glutamyl 5-phosphate. ATP + L-Glutamate <=> ADP + L-Glutamyl 5-phosphate (R00239, EC 2.7.2.11). Catalysed by glutamate 5-kinase: I634_09165, I634_19020.
* L-Glutamate <=> N-Acetyl-L-glutamate. Acetyl-CoA + L-Glutamate <=> CoA + N-Acetyl-L-glutamate (R00259, EC 2.3.1.1). Catalysed by amino-acid N-acetyltransferase: I634_02600.
* N-Acetyl-L-glutamate <=> N-Acetyl-L-glutamate 5-phosphate. ATP + N-Acetyl-L-glutamate <=> ADP + N-Acetyl-L-glutamate 5-phosphate (R02649, EC 2.7.2.8). Catalysed by acetylglutamate kinase: I634_02620.
* Uroporphyrinogen I <=> Coproporphyrinogen I. Uroporphyrinogen I <=> Coproporphyrinogen I + 4 CO2 (R04972, EC 4.1.1.37). Catalysed by uroporphyrinogen decarboxylase: hemE.
* Heme <=> Heme O. Heme + H2O + trans,trans-Farnesyl diphosphate <=> Heme O + Diphosphate (R07411, EC 2.5.1.141). Catalysed by heme o synthase: I634_18385, I634_18875.
* Heme O <=> Heme A. Heme O + H2O + 2 Acceptor <=> Heme A + 2 Reduced acceptor (R07412, EC 1.17.99.9). Catalysed by heme a synthase: I634_18880.
* Heme <=> Biliverdin-IX-delta. Heme + 3 Reduced acceptor + 3 Oxygen <=> Biliverdin-IX-delta + CO + Fe2+ + 3 Acceptor + 3 H2O (R11816, EC 1.14.99.58). Catalysed by heme oxygenase (biliverdin-IX-beta and delta-forming): I634_15690.
* 3-Phospho-D-glycerate <=> 3-Phospho-D-glyceroyl phosphate. ATP + 3-Phospho-D-glycerate <=> ADP + 3-Phospho-D-glyceroyl phosphate (R01512, EC 2.7.2.3). Catalysed by phosphoglycerate kinase: pgk (I634_04335).
* 3-Phospho-D-glycerate <=> 3-Phosphonooxypyruvate. 3-Phospho-D-glycerate + NAD+ <=> 3-Phosphonooxypyruvate + NADH + H+ (R01513, EC 1.1.1.95). Catalysed by D-3-phosphoglycerate dehydrogenase / 2-oxoglutarate reductase: I634_14470.
* L-Serine <=> Pyruvate. L-Serine <=> Pyruvate + Ammonia (R00220, EC 4.3.1.17, 4.3.1.19). Catalysed by L-serine dehydratase: I634_10005; threonine dehydratase: I634_16480, I634_18940.
* L-Serine <=> O-Phospho-L-serine. O-Phospho-L-serine + H2O <=> L-Serine + Orthophosphate (R00582, EC 3.1.3.3). Catalysed by phosphoserine phosphatase: I634_12860.
* O-Phospho-L-serine <=> 3-Phosphonooxypyruvate. O-Phospho-L-serine + 2-Oxoglutarate <=> 3-Phosphonooxypyruvate + L-Glutamate (R04173, EC 2.6.1.52). Catalysed by phosphoserine aminotransferase: I634_10680.
* L-Cystathionine <=> L-Homocysteine. L-Cystathionine + H2O <=> L-Homocysteine + Ammonia + Pyruvate (R01286, EC 4.4.1.13). Catalysed by cysteine-S-conjugate beta-lyase: I634_10515, I634_15420.
* L-Homocysteine <=> L-Methionine. 5-Methyltetrahydrofolate + L-Homocysteine <=> Tetrahydrofolate + L-Methionine (R00946, EC 2.1.1.13). Catalysed by 5-methyltetrahydrofolate--homocysteine methyltransferase: I634_05515.
* 2-(2'-Methylthio)ethylmalic acid <=> 3-(2'-Methylthio)ethylmalic acid (R08620, EC 4.2.1.170). Catalysed by 3-isopropylmalate/(R)-2-methylmalate dehydratase large subunit: I634_04710.
* 2-Oxo-5-methylthiopentanoic acid <=> Homomethionine. 2-Oxo-5-methylthiopentanoic acid + L-Amino acid <=> Homomethionine + 2-Oxo acid (R08622, EC 2.6.1.-). Catalysed by branched-chain amino acid aminotransferase: I634_02190.
* L-Homocysteine <=> L-Methionine. 5-Methyltetrahydropteroyltri-L-glutamate + L-Homocysteine <=> Tetrahydropteroyltri-L-glutamate + L-Methionine (R04405, EC 2.1.1.14). Catalysed by 5-methyltetrahydropteroyltriglutamate--homocysteine methyltransferase: I634_11440.
* D-Glycerate <=> 2-Phospho-D-glycerate. D-Glycerate + ATP <=> 2-Phospho-D-glycerate + ADP (R08572, EC 2.7.1.165). Catalysed by glycerate 2-kinase: I634_15195.
* 2-Phospho-D-glycerate <=> Phosphoenolpyruvate. 2-Phospho-D-glycerate <=> Phosphoenolpyruvate + H2O (R00658, EC 4.2.1.11). Catalysed by enolase 1/2/3: eno (I634_04730).
* 2-Phospho-D-glycerate <=> 3-Phospho-D-glycerate (R01518, EC 5.4.2.11). Catalysed by 2,3-bisphosphoglycerate-dependent phosphoglycerate mutase: I634_02195.
* Ammonia <=> L-Glutamine. L-Glutamine + H2O <=> L-Glutamate + Ammonia (R00256, EC 3.5.1.2, 6.3.5.5). Catalysed by glutaminase: I634_13415; carbamoyl-phosphate synthase large subunit: carB; carbamoyl-phosphate synthase small subunit: I634_07170.
* L-Proline <=> (S)-1-Pyrroline-5-carboxylate. L-Proline + NAD+ <=> (S)-1-Pyrroline-5-carboxylate + NADH + H+ (R01248, EC 1.5.1.2). Catalysed by pyrroline-5-carboxylate reductase: I634_14840.
* L-Proline <=> (S)-1-Pyrroline-5-carboxylate. L-Proline + NADP+ <=> (S)-1-Pyrroline-5-carboxylate + NADPH + H+ (R01251, EC 1.5.1.2). Catalysed by pyrroline-5-carboxylate reductase: I634_14840.
* L-Proline <=> (S)-1-Pyrroline-5-carboxylate. L-Proline + Quinone <=> (S)-1-Pyrroline-5-carboxylate + Hydroquinone (R01253, EC 1.5.5.2). Catalysed by RHH-type transcriptional regulator, proline utilization regulon repressor / proline dehydrogenase / delta 1-pyrroline-5-carboxylate dehydrogenase: I634_03240.
* ATP + Glycerol <=> ADP + sn-Glycerol 3-phosphate (R00847, EC 2.7.1.30). Catalysed by glycerol kinase: I634_01215.
* Links D-Glyceraldehyde and D-Glycerate. D-Glyceraldehyde + NAD+ + H2O <=> D-Glycerate + NADH + H+ (R01752, EC 1.2.1.3). Catalysed by aldehyde dehydrogenase (NAD+): I634_02905.
* Links Triacylglycerol and 1,2-Diacyl-sn-glycerol. Triacylglycerol + H2O <=> 1,2-Diacyl-sn-glycerol + Fatty acid (R02250, EC 3.1.1.3). Catalysed by triacylglycerol lipase: I634_17810; TAG lipase / steryl ester hydrolase / phospholipase A2 / LPA acyltransferase: I634_12370.
* CDP-diacylglycerol <=> Phosphatidylserine. CDP-diacylglycerol + L-Serine <=> CMP + Phosphatidylserine (R01800, EC 2.7.8.8). Catalysed by CDP-diacylglycerol---serine O-phosphatidyltransferase: I634_12680.
* Phosphatidylserine <=> Phosphatidylethanolamine. Phosphatidylserine <=> Phosphatidylethanolamine + CO2 (R02055, EC 4.1.1.65). Catalysed by phosphatidylserine decarboxylase: psd (I634_02710).
* Phosphatidylethanolamine <=> Phosphatidate. Phosphatidylethanolamine + H2O <=> Ethanolamine + Phosphatidate (R02051, EC 3.1.4.4). Catalysed by phospholipase D1/2: I634_16120.
* Phosphatidate <=> CDP-diacylglycerol. CTP + Phosphatidate <=> Diphosphate + CDP-diacylglycerol (R01799, EC 2.7.7.41). Catalysed by phosphatidate cytidylyltransferase: I634_05005.
* Phosphatidylcholine <=> Phosphatidate. Phosphatidylcholine + H2O <=> Phosphatidate + Choline (R01310, EC 3.1.4.4). Catalysed by phospholipase D1/2: I634_16120.
* Phosphatidate <=> 1-Acyl-sn-glycerol 3-phosphate. Phosphatidate + CoA <=> 1-Acyl-sn-glycerol 3-phosphate + Acyl-CoA (R02241, EC 2.3.1.51). Catalysed by 1-acyl-sn-glycerol-3-phosphate acyltransferase: I634_15465; TAG lipase / steryl ester hydrolase / phospholipase A2 / LPA acyltransferase: I634_12370.
* 1,2-Diacyl-sn-glycerol <=> Phosphatidate. ATP + 1,2-Diacyl-sn-glycerol <=> ADP + Phosphatidate (R02240, EC 2.7.1.107). Catalysed by diacylglycerol kinase (ATP): I634_02030, I634_10280; diacylglycerol kinase (ATP): I634_09130.
* Links Triacylglycerol and 1,2-Diacyl-sn-glycerol. Triacylglycerol + CoA <=> 1,2-Diacyl-sn-glycerol + Acyl-CoA (R02251, EC 2.3.1.20). Catalysed by wax synthase / diacylglycerol O-acyltransferase: I634_12355.

This pathway is Biosynthesis of secondary metabolites - Alteromonas mediterranea U8.
KEGG pathway amao01110
